Glutathione metabolism in Lachnospiraceae bacterium UBA7096 (metagenomic species pangenome msp_0745)
Subsystem of Gut microbiome atlas model msp_0745, a genome-scale metabolic model of Lachnospiraceae bacterium UBA7096 (metagenomic species pangenome msp_0745). It holds 4 reactions.
The model file names no subsystems; reactions are grouped by the subsystem or pathway that their identifiers have in BiGG, VMH, KEGG or MetaCyc, so a group may be only a fragment of its pathway.

1. Isocitrate:NADP+ oxidoreductase (decarboxylating), EC 1.1.1.42
   NADP + Isocitrate → NADPH + CO2 + 2-Oxoglutarate  (cytosol)

2. glutathione hydralase (periplasmic), EC 2.3.2.2, 3.4.11.4
   H2O + GSH ⇌ L-Glutamate + Cys-Gly  (cytosol)

3. L-Glutamate:L-cysteine gamma-ligase (ADP-forming), EC 6.3.2.2
   ATP + L-Glutamate + L-Cysteine → ADP + Phosphate + H+ + gamma-Glutamylcysteine  (cytosol)

4. membrane alanyl aminopeptidase, EC 3.4.11.2, 3.4.11.1, 3.4.11.23, 3.4.13.3
   H2O + Cys-Gly ⇌ Glycine + L-Cysteine  (cytosol)